Path2Models BMID000000140739: Penicillin and cephalosporin biosynthesis
Organism: Koribacter versatilis (strain Ellin345)
2 reactions and 6 genes.
The model assigns no subsystems; reactions are grouped by the KEGG pathway of their KEGG reaction, so a group may be only a fragment of its pathway. Arrows are two-way because the pipeline did not curate directions.

1. Penicillin amidohydrolase, EC 3.5.1.11
   H2O + penicillin ⇌ 6-aminopenicillanic acid zwitterion + fatty acid anion  (intracellular)
   Genes: Acid345_3370 or MetaCyc_GHL8_3397_MONOMER

2. Penicillin hydrolase, EC 3.5.2.6
   H2O + penicillin ⇌ penicilloic acid  (intracellular)
   Genes: Acid345_1607 or Acid345_1709 or Acid345_3247 or Acid345_4151

Genes: Acid345_3370, MetaCyc_GHL8_3397_MONOMER, Acid345_1607, Acid345_1709, Acid345_3247, Acid345_4151